EMBL GEMs Lactonifactor longoviformis DSM 17459: Cysteine Metabolism
Organism: Lactonifactor longoviformis DSM 17459
11 reactions and 11 genes.
The model file names no subsystems; reactions are grouped by the subsystem or pathway that their identifiers have in BiGG, VMH, KEGG or MetaCyc, so a group may be only a fragment of its pathway.

1. Alanyl aminopeptidase (cys-gly) (AMPTASECG), EC 3.4.13.18
   Cys-Gly + H2O -> L-Cysteine + Glycine  (cytosol)
   Genes: WP_072849132.1 or WP_072850946.1

2. Cysteine synthase  Thiosulfate (AHSERL4), EC 2.5.1.47, 2.5.1.49, 4.2.99.8
   O-Acetyl-L-serine + Reduced thioredoxin + Thiosulfate <-> Acetate + L-Cysteine + H+ + Sulfite + Oxidized thioredoxin  (cytosol)
   Genes: WP_072850693.1

3. Cysteine Desulfhydrase (CYSDS), EC 4.4.1.8
   L-Cysteine + H2O -> Hydrogen sulfide + Ammonium + Pyruvate  (cytosol)
   Genes: WP_072854782.1

4. Cysteine synthase (CYSS), EC 2.5.1.65
   O-Acetyl-L-serine + Hydrogen sulfide -> Acetate + L-Cysteine + H+  (cytosol)
   Genes: WP_072850693.1 or WP_072853087.1 or WP_072854416.1

5. Cysteine synthase (CYSS_2), EC 2.5.1.47, 2.5.1.65
   O-Acetyl-L-serine + Hydrogen sulfide -> Acetate + L-Cysteine  (cytosol)
   Genes: WP_072850693.1

6. Sulfate adenyltransferase (SADT2), EC 2.7.7.4
   ATP + GTP + H2O + Sulfate -> Adenosine 5'-phosphosulfate + GDP + Phosphate + Diphosphate  (cytosol)
   Genes: WP_072850312.1

7. Adenylyl-sulfate kinase (ADSK), EC 2.7.1.25
   Adenosine 5'-phosphosulfate + ATP -> ADP + H+ + 3'-Phosphoadenylyl sulfate  (cytosol)
   Genes: WP_072852069.1

8. Phosphoadenylyl-sulfate reductase (thioredoxin) (PAPSR), EC 1.8.4.8
   3'-Phosphoadenylyl sulfate + Reduced thioredoxin -> 2 H+ + Adenosine 3',5'-bisphosphate + Sulfite + Oxidized thioredoxin  (cytosol)
   Genes: WP_072850624.1 or WP_072851793.1

9. 3',5'-bisphosphate nucleotidase (BPNT), EC 3.1.3.7
   H2O + Adenosine 3',5'-bisphosphate -> AMP + Phosphate  (cytosol)

10. Serine O-acetyltransferase (SERAT), EC 2.3.1.30
   Acetyl-CoA + L-Serine <-> O-Acetyl-L-serine + CoA  (cytosol)
   Genes: WP_072853991.1

11. O-acetyl-L-serine sulfhydrylase (SLCYSS), EC 2.5.1.47
   O-Acetyl-L-serine + Thiosulfate -> Acetate + S-Sulfo-L-cysteine  (cytosol)
   Genes: WP_072850693.1

Genes: WP_072852069.1, WP_072850693.1, WP_072849132.1, WP_072850946.1, WP_072854782.1, WP_072853087.1, WP_072854416.1, WP_072850624.1, WP_072851793.1, WP_072850312.1, WP_072853991.1